AGORA2 Acinetobacter calcoaceticus ANC 3811: Nitrogen metabolism
Organism: Acinetobacter calcoaceticus ANC 3811
7 reactions and 5 genes.

reaction | equation | compartment | EC | gene rule | PMID
N-(Carboxyaminomethyl)urea aminohydrolase | 2 H+ + N-(Carboxyaminomethyl)urea ⇌ CO2 + N-(Aminomethyl)urea | cytosol | - | F935_RS16020 or WP_016139838.1 | -
N-(Aminomethyl)urea aminohydrolase | H2O + N-(Aminomethyl)urea ⇌ N-(Hydroxymethyl)urea + Ammonium | cytosol | - | F935_RS16020 or WP_016139838.1 | -
nitric oxide dioxygenase | NADH + 2 Nitric oxide + 2 O2 → H+ + NAD+ + 2 Nitrate | cytosol | 1.14.12.17 | 1217690.3.3478_87.peg | -
nitrate reductase NADH | H+ + NADH + Nitrate → H2O + NAD+ + Nitrite | cytosol | 1.7.1.1 | 1217690.3.929_37.peg | -
nitrate reductase NADPH | H+ + NADPH + Nitrate → H2O + NADP+ + Nitrite | cytosol | 1.7.1.3 | 1217690.3.929_37.peg | -
nitric oxide dioxygenase | NADPH + 2 Nitric oxide + 2 O2 → H+ + NADP+ + 2 Nitrate | cytosol | 1.14.12.17 | 1217690.3.3478_87.peg | -
Ureidoglycolate hydrolase | H2O + 2 H+ + (-)-Ureidoglycolate → CO2 + glyoxylate + 2 Ammonium | cytosol | 3.5.3.19 | F935_RS16015 | -